irrev_iPiccel954_patched_WT_Air (pnnl/p_celeri_GEM): Reactions with no subsystem (part 3 of 10)
Organism: an organism or community that the file does not name
1524 reactions and 544 genes.

134. L-Cysteine:2-oxoglutarate_aminotransferase (fwd) (CYSTAm_FWD)
   2-Oxoglutarate + L-Cysteine → L-Glutamate + Mercaptopyruvate  (mitochondrion)
   Genes: GENE4066933 or GENE4066933 or GENE4066933 or GENE4064466 or GENE4064590 or GENE4067454

135. L-Cysteine:2-oxoglutarate_aminotransferase (rev) (CYSTAm_REV), EC 2.6.1.1, 2.6.1.3
   L-Glutamate + Mercaptopyruvate → 2-Oxoglutarate + L-Cysteine  (mitochondrion)
   Genes: GENE4066933 or GENE4066933 or GENE4066933 or GENE4064466 or GENE4064590 or GENE4067454

136. aspartate_aminotransferase,_cysteate_forming,_mitochondria (fwd) (AATCm_FWD)
   2-Oxoglutarate + L-Cysteate → 3-Sulfopyruvate + L-Glutamate  (mitochondrion)
   Genes: GENE4066933 or GENE4066933 or GENE4066933 or GENE4064466 or GENE4064590 or GENE4067454

137. aspartate_aminotransferase,_cysteate_forming,_mitochondria (rev) (AATCm_REV)
   3-Sulfopyruvate + L-Glutamate → 2-Oxoglutarate + L-Cysteate  (mitochondrion)
   Genes: GENE4066933 or GENE4066933 or GENE4066933 or GENE4064466 or GENE4064590 or GENE4067454

138. branched-chain-amino-acid_transaminase,_valine_forming,_mitochondria (conv) (BCTA(val)m_FWD)
   2-Oxoglutarate + L-Valine → 3-Methyl-2-oxobutanoate + L-Glutamate  (mitochondrion)
   Genes: GENE4067194

139. 3-Methyl-2-oxobutanoate_transport,_mitochondria (conv) (3MOBtm_FWD)
   3-Methyl-2-oxobutanoate [mitochondrion] → 3-Methyl-2-oxobutanoate [cytosol]

140. 3-methyl-2-oxobutanoate hydroxymethyltransferase (NanoG1250)
   H2O + 3-Methyl-2-oxobutanoate + 5,10-Methylenetetrahydrofolate → 5,6,7,8-Tetrahydrofolate + 2-Dehydropantoate  (cytosol)
   Genes: GENE4063783

141. 2-dehydropantoate formaldehyde-lyase (3-methyl-2-oxobutanoate-forming) (2DHPFALDL), EC 2.1.2.11, 4.1.2.12
   2-Dehydropantoate → 3-Methyl-2-oxobutanoate + Formaldehyde  (cytosol)
   Genes: GENE4063783

142. branched-chain-amino-acid_transaminase,_valine_forming (conv) (BCTA(val)_FWD)
   3-Methyl-2-oxobutanoate + L-Glutamate → 2-Oxoglutarate + L-Valine  (cytosol)
   Genes: GENE4067194

143. 5-Amino-2-oxopentanoate:2-oxoglutarate_aminotransferase,_cytosol (fwd) (AOOA_FWD)
   2-Oxoglutarate + L-Histidinol phosphate → L-Glutamate + 3-(Imidazol-4-yl)-2-oxopropyl phosphate  (cytosol)
   Genes: GENE4072084

144. 5-Amino-2-oxopentanoate:2-oxoglutarate_aminotransferase,_cytosol (rev) (AOOA_REV)
   L-Glutamate + 3-(Imidazol-4-yl)-2-oxopropyl phosphate → 2-Oxoglutarate + L-Histidinol phosphate  (cytosol)
   Genes: GENE4072084

145. LL-diaminopimelate_aminotransferase (rev) (DAPAT_REV)
   LL-2,6-Diaminoheptanedioate + 2-Oxoglutarate → L-Glutamate + H2O + 2,3,4,5-Tetrahydrodipicolinate  (cytosol)
   Genes: GENE4062337

146. LL-diaminopimelate_aminotransferase (fwd) (DAPAT_FWD)
   L-Glutamate + H2O + 2,3,4,5-Tetrahydrodipicolinate → LL-2,6-Diaminoheptanedioate + 2-Oxoglutarate  (cytosol)
   Genes: GENE4062337

147. diaminopimelate_epimerase (fwd) (DAPEP_FWD)
   LL-2,6-Diaminoheptanedioate → meso-2,6-Diaminoheptanedioate  (cytosol)
   Genes: GENE4064709

148. diaminopimelate_epimerase (rev) (DAPEP_REV)
   meso-2,6-Diaminoheptanedioate → LL-2,6-Diaminoheptanedioate  (cytosol)
   Genes: GENE4064709

149. L-Phenylalanine:2-oxoglutarate_aminotransferase (rev) (POAT_REV)
   2-Oxoglutarate + L-Phenylalanine → L-Glutamate + Phenylpyruvate  (cytosol)
   Genes: GENE4072084 or GENE4066933 or GENE4066933 or GENE4064466 or GENE4064590 or GENE4067454

150. L-Phenylalanine:2-oxoglutarate_aminotransferase (fwd) (POAT_FWD)
   L-Glutamate + Phenylpyruvate → 2-Oxoglutarate + L-Phenylalanine  (cytosol)
   Genes: GENE4072084 or GENE4066933 or GENE4066933 or GENE4064466 or GENE4064590 or GENE4067454

151. branched-chain-amino-acid_transaminase,_glutamate_forming (fwd) (BCTA(glu)_FWD)
   2-Oxoglutarate + L-Leucine → 4-Methyl-2-oxopentanoate + L-Glutamate  (cytosol)
   Genes: GENE4067194

152. 4-Methyl-2-oxopentanoate_transport_via_diffusion,_mitochondria (fwd) (4MOPtm_FWD)
   4-Methyl-2-oxopentanoate [cytosol] → 4-Methyl-2-oxopentanoate [mitochondrion]

153. 3-methyl-2-oxobutanoate dehydrogenase, 4-Methyl-2-oxopentanoate transforming (MOD_4mop), EC 1.2.4.4
   4-Methyl-2-oxopentanoate + Thiamine diphosphate → 3-Methyl-1-hydroxybutyl-ThPP + CO2  (mitochondrion)
   Genes: (GENE4068455 or GENE4066142) and (GENE4064501 or GENE4067650 or GENE4063594)

154. 3-methyl-2-oxobutanoate dehydrogenase, 3-Methyl-1-hydroxybutyl-ThPP transforming (MOD_3mhtpp), EC 1.2.4.4
   3-Methyl-1-hydroxybutyl-ThPP + Lipoamide → S-(2-Methylbutanoyl)-dihydrolipoamide + Thiamine diphosphate  (mitochondrion)
   Genes: (GENE4068455 or GENE4066142) and (GENE4064501 or GENE4067650 or GENE4063594)

155. dihydrolipoyllysine-residue (2-methylpropanoyl)transferase, Isovaleryl-CoA forming (DHRT_ivcoa), EC 2.3.1.168
   Coenzyme A + S-(2-Methylbutanoyl)-dihydrolipoamide → Isovaleryl-CoA + Dihydrolipoamide  (mitochondrion)
   Genes: GENE4066041 or GENE4066919 or GENE4066606 or GENE4062960

156. isovaleryl-CoA dehydrogenase (NanoG1185)
   Isovaleryl-CoA + Electron transfer flavoprotein oxidized → 3-Methylbut-2-enoyl-CoA + Electron transfer flavoprotein reduced  (mitochondrion)
   Genes: GENE4067492

157. methylcrotonoyl-coa carboxylase (NanoG0268)
   ATP + Bicarbonate + 3-Methylbut-2-enoyl-CoA → ADP + Phosphate + 3-Methylglutaconyl-CoA  (mitochondrion)
   Genes: GENE4067618 or GENE4065894 or GENE4066235 or GENE4066869 or GENE4066936 or GENE4066724 or GENE4067618 or GENE4065894 or GENE4066235 or GENE4066869 or GENE4066936

158. methylglutaconyl-coa_hydratase (rev) (MGC_REV)
   3-Methylglutaconyl-CoA + H2O → Hydroxymethylglutaryl-CoA  (mitochondrion)
   Genes: GENE4068585 or GENE4066802

159. methylglutaconyl-coa_hydratase (fwd) (MGC_FWD)
   Hydroxymethylglutaryl-CoA → 3-Methylglutaconyl-CoA + H2O  (mitochondrion)
   Genes: GENE4068585 or GENE4066802

160. enoyl-coa_hydratase,_3-Hydroxyisovaleryl-CoA_forming (fwd) (ECH(3hivcoa)_FWD)
   3-Methylbut-2-enoyl-CoA + H2O → 3-Hydroxyisovaleryl-CoA  (mitochondrion)

161. enoyl-coa_hydratase,_3-Hydroxyisovaleryl-CoA_forming (rev) (ECH(3hivcoa)_REV)
   3-Hydroxyisovaleryl-CoA → 3-Methylbut-2-enoyl-CoA + H2O  (mitochondrion)

162. dihydrolipoyllysine-residue (2-methylpropanoyl)transferase, 2-Methylbutanoyl-CoA forming (DHRT_2mbcoa), EC 2.3.1.168
   Coenzyme A + S-(2-Methylbutanoyl)-dihydrolipoamide → (S)-2-Methylbutanoyl-CoA + Dihydrolipoamide  (mitochondrion)
   Genes: GENE4066041 or GENE4066919 or GENE4066606 or GENE4062960

163. 2-methylacyl-coa dehydrogenase, trans-2-Methylbut-2-enoyl-CoA forming (MCDH_2mb2coa)
   (S)-2-Methylbutanoyl-CoA + Flavin adenine dinucleotide oxidized → trans-2-Methylbut-2-enoyl-CoA + Flavin adenine dinucleotide reduced  (mitochondrion)
   Genes: GENE4067492

164. enoyl-coa hydratase (NanoG1179)
   H2O + trans-2-Methylbut-2-enoyl-CoA → (S)-3-Hydroxy-2-methylbutyryl-CoA  (mitochondrion)
   Genes: NF or NF or GENE4066802 or GENE4063556 or GENE4068585 or GENE4066802 or GENE4066802 or GENE4068585 or NF or GENE4068585 or NF

165. (2S,3S)-3-hydroxy-2-methylbutanoyl-CoA:NAD+_oxidoreductase (fwd) (HMNOS_FWD)
   (S)-3-Hydroxy-2-methylbutyryl-CoA + Nicotinamide adenine dinucleotide → 2-Methyl-3-acetoacetyl-CoA + Nicotinamide adenine dinucleotide - reduced  (mitochondrion)
   Genes: GENE4066802 or GENE4068585 or NF

166. acetyl-coa c-acetyltransferase (NanoG1176)
   Coenzyme A + 2-Methyl-3-acetoacetyl-CoA → Acetyl-CoA + Propanoyl-CoA  (mitochondrion)
   Genes: GENE4067387 or GENE4067387

167. Propanoyl-CoA:(acceptor)_2,3-oxidoreductase (fwd) (PPCOAOm_FWD)
   Flavin adenine dinucleotide oxidized + Propanoyl-CoA → Flavin adenine dinucleotide reduced + Propenoyl-CoA  (mitochondrion)
   Genes: GENE4067030 or GENE4064811 or GENE4067304 or GENE4067661 or GENE4065020

168. Propanoyl-CoA:(acceptor)_2,3-oxidoreductase (rev) (PPCOAOm_REV), EC 1.3.8.7
   Flavin adenine dinucleotide reduced + Propenoyl-CoA → Flavin adenine dinucleotide oxidized + Propanoyl-CoA  (mitochondrion)
   Genes: GENE4067030 or GENE4064811 or GENE4067304 or GENE4067661 or GENE4065020

169. 3-Hydroxypropionyl-CoA_hydro-lyase,_mitochondria (rev) (HPHLm_REV)
   H2O + Propenoyl-CoA → 3-Hydroxypropionyl-CoA  (mitochondrion)
   Genes: NF or GENE4066802 or GENE4068585 or GENE4064430

170. 3-Hydroxypropionyl-CoA_hydro-lyase,_mitochondria (fwd) (HPHLm_FWD)
   3-Hydroxypropionyl-CoA → H2O + Propenoyl-CoA  (mitochondrion)
   Genes: NF or GENE4066802 or GENE4068585 or GENE4064430

171. (2S,3S)-3-hydroxy-2-methylbutanoyl-CoA:NAD+_oxidoreductase (rev) (HMNOS_REV)
   2-Methyl-3-acetoacetyl-CoA + Nicotinamide adenine dinucleotide - reduced → (S)-3-Hydroxy-2-methylbutyryl-CoA + Nicotinamide adenine dinucleotide  (mitochondrion)
   Genes: GENE4066802 or GENE4068585 or NF

172. 3-methyl-2-oxobutanoate dehydrogenase, 3-Methyl-2-oxopentanoate transforming (MOD_3mop), EC 1.2.4.4
   (S)-3-Methyl-2-oxopentanoate + Thiamine diphosphate → 2-Methyl-1-hydroxybutyl-ThPP + CO2  (mitochondrion)
   Genes: (GENE4068455 or GENE4066142) and (GENE4064501 or GENE4067650 or GENE4063594)

173. 3-methyl-2-oxobutanoate dehydrogenase, 2-Methyl-1-hydroxybutyl-ThPP transforming (MOD_2mbdhl)
   2-Methyl-1-hydroxybutyl-ThPP + Lipoamide → S-(2-Methylbutanoyl)-dihydrolipoamide + Thiamine diphosphate  (mitochondrion)
   Genes: (GENE4068455 or GENE4066142) and (GENE4064501 or GENE4067650 or GENE4063594)

174. 4-Methyl-2-oxopentanoate_transport_via_diffusion,_mitochondria (rev) (4MOPtm_REV)
   4-Methyl-2-oxopentanoate [mitochondrion] → 4-Methyl-2-oxopentanoate [cytosol]

175. branched-chain-amino-acid_transaminase,_glutamate_forming (rev) (BCTA(glu)_REV)
   4-Methyl-2-oxopentanoate + L-Glutamate → 2-Oxoglutarate + L-Leucine  (cytosol)
   Genes: GENE4067194

176. N6-(L-1,3-Dicarboxypropyl)-L-lysine:NAD+_oxidoreductase_(L-lysine-forming) (rev) (dlnoCv_REV)
   2-Oxoglutarate + L-Lysine + Nicotinamide adenine dinucleotide - reduced → H2O + Nicotinamide adenine dinucleotide + sacchar  (cytosol)

177. N6-(L-1,3-Dicarboxypropyl)-L-lysine:NAD+_oxidoreductase_(L-lysine-forming) (fwd) (dlnoCv_FWD)
   H2O + Nicotinamide adenine dinucleotide + sacchar → 2-Oxoglutarate + L-Lysine + Nicotinamide adenine dinucleotide - reduced  (cytosol)

178. ILETAc (fwd) (ILETAc_FWD)
   2-Oxoglutarate + L-Isoleucine → (S)-3-Methyl-2-oxopentanoate + L-Glutamate  (cytosol)
   Genes: GENE4062380 or GENE4067194

179. 3-Methyl-2-oxopentanoate_transport,_diffusion,_mitochondria (fwd) (3MOPtm_FWD)
   (S)-3-Methyl-2-oxopentanoate [cytosol] → (S)-3-Methyl-2-oxopentanoate [mitochondrion]

180. 3-Methyl-2-oxopentanoate_transport,_diffusion,_mitochondria (rev) (3MOPtm_REV)
   (S)-3-Methyl-2-oxopentanoate [mitochondrion] → (S)-3-Methyl-2-oxopentanoate [cytosol]

181. ILETAc (rev) (ILETAc_REV)
   (S)-3-Methyl-2-oxopentanoate + L-Glutamate → 2-Oxoglutarate + L-Isoleucine  (cytosol)
   Genes: GENE4062380 or GENE4067194

182. 2-oxoglutarate/malate translocator, plastid envelope (iPicre1230 AKGMALth, same transporter family rule as MALGLUth) (fwd) (AKGMALth_FWD)
   2-Oxoglutarate [cytosol] + L-Malate [chloroplast] → 2-Oxoglutarate [chloroplast] + L-Malate [cytosol]
   Genes: GENE4068355 or GENE4064035 or GENE4068355 or GENE4064035 or GENE4064035 or GENE4068355

183. glutamate synthase (ferredoxin), chloroplastic (GLUS(ferr))
   2-Oxoglutarate + 2 Reduced ferredoxin + L-Glutamine + 2 H+ → 2 Oxidized ferredoxin + 2 L-Glutamate  (chloroplast)
   Genes: GENE4068118

184. ferredoxin, thylakoid 2-electron pool to stromal 1-electron pool (fwd) (FDXuh_FWD)
   Reduced ferredoxin [thylakoid lumen] + 2 Oxidized ferredoxin [chloroplast] → Oxidized ferredoxin [thylakoid lumen] + 2 Reduced ferredoxin [chloroplast]

185. photosystem I (blue light-activated) (PSIblue)
   Oxidized ferredoxin + 2 Plastocyanin(Cu+) + 2 photon (406 to 454 nm, indigo/blue) + 2 H+ → Reduced ferredoxin + 2 Plastocyanin(Cu2+)  (thylakoid lumen)
   Genes: (GENE4064276 or GENE4066057 or GENE4066987 or GENE4063259 or GENE4064277 or GENE4063281 or GENE4066056 or GENE4062489 or GENE4067605 or GENE4067604 or GENE4066783 or GENE4071867 or GENE4066028 or GENE4066337 or GENE4068749 or GENE4065109 or GENE4068888 or GENE4068737) and (GENE4062489 or GENE4071867 or GENE4066987 or GENE4063259 or GENE4064277 or GENE4066057 or GENE4063281 or GENE4066056 or GENE4064276 or GENE4066783 or GENE4068888 or GENE4067605 or GENE4067604 or GENE4066028) and (GENE4068888 or GENE4066987 or GENE4063259 or GENE4064277 or GENE4066057 or GENE4066783 or GENE4067604 or GENE4067605 or GENE4063281 or GENE4068749 or GENE4066028 or GENE4071867 or GENE4066337 or GENE4064276 or GENE4066056 or GENE4062489) and (GENE4066057 or GENE4063281 or GENE4066987 or GENE4063259 or GENE4066056 or GENE4064277 or GENE4071867 or GENE4068888 or GENE4062489 or GENE4064276 or GENE4068749 or GENE4067605 or GENE4067604 or GENE4066783 or GENE4066337 or GENE4066028) and (GENE4063281 or GENE4066056 or GENE4066057 or GENE4066987 or GENE4063259 or GENE4064277 or GENE4071867 or GENE4064276 or GENE4067605 or GENE4066783 or GENE4067604 or GENE4062489 or GENE4068749 or GENE4068888 or GENE4066028 or GENE4066337) and (GENE4066056 or GENE4063281 or GENE4066057 or GENE4066987 or GENE4063259 or GENE4071867 or GENE4064277 or GENE4062489 or GENE4064276 or GENE4067605 or GENE4066783 or GENE4068888 or GENE4067604 or GENE4066337 or GENE4066028 or GENE4068749) and (GENE4064277 or GENE4066987 or GENE4063259 or GENE4066057 or GENE4063281 or GENE4068888 or GENE4071867 or GENE4064276 or GENE4062489 or GENE4066056 or GENE4066028 or GENE4066783 or GENE4067605 or GENE4067604 or GENE4066337 or GENE4068749 or GENE4068737) and (GENE4066987 or GENE4063259 or GENE4064277 or GENE4066057 or GENE4063281 or GENE4064276 or GENE4066056 or GENE4071867 or GENE4068888 or GENE4062489 or GENE4068749 or GENE4067605 or GENE4067604 or GENE4066783 or GENE4066337 or GENE4066028) and (GENE4071867 or GENE4062489 or GENE4066987 or GENE4063259 or GENE4063281 or GENE4066057 or GENE4066056 or GENE4064276 or GENE4064277 or GENE4068888 or GENE4068749 or GENE4066783 or GENE4067605 or GENE4067604) and GENE4063369 and (GENE4065024 or GENE4062634) and GENE4068276 and GENE4062212 and GENE4063530 and GENE4066019 and GENE4067483 and GENE4066085 and NF and GENE4065727 and GENE4064908 and GENE4064712 and GENE4064017 and GENE4067286 and NF and NF and NF and NF

186. Cyclic Electron Flow (CEF)
   Reduced ferredoxin [thylakoid lumen] + 2 H+ [chloroplast] + 2 Plastocyanin(Cu2+) [thylakoid lumen] → Oxidized ferredoxin [thylakoid lumen] + 4 H+ [thylakoid lumen] + 2 Plastocyanin(Cu+) [thylakoid lumen]
   Genes: (GENE4065024 or GENE4062634) and GENE4063369 and GENE4065457 and GENE4068276

187. photosystem I (red light-activated) (PSIred)
   Oxidized ferredoxin + 2 Plastocyanin(Cu+) + 2 photon (662 to 691 nm, red) + 2 H+ → Reduced ferredoxin + 2 Plastocyanin(Cu2+)  (thylakoid lumen)
   Genes: (GENE4064276 or GENE4066057 or GENE4066987 or GENE4063259 or GENE4064277 or GENE4063281 or GENE4066056 or GENE4062489 or GENE4067605 or GENE4067604 or GENE4066783 or GENE4071867 or GENE4066028 or GENE4066337 or GENE4068749 or GENE4065109 or GENE4068888 or GENE4068737) and (GENE4062489 or GENE4071867 or GENE4066987 or GENE4063259 or GENE4064277 or GENE4066057 or GENE4063281 or GENE4066056 or GENE4064276 or GENE4066783 or GENE4068888 or GENE4067605 or GENE4067604 or GENE4066028) and (GENE4068888 or GENE4066987 or GENE4063259 or GENE4064277 or GENE4066057 or GENE4066783 or GENE4067604 or GENE4067605 or GENE4063281 or GENE4068749 or GENE4066028 or GENE4071867 or GENE4066337 or GENE4064276 or GENE4066056 or GENE4062489) and (GENE4066057 or GENE4063281 or GENE4066987 or GENE4063259 or GENE4066056 or GENE4064277 or GENE4071867 or GENE4068888 or GENE4062489 or GENE4064276 or GENE4068749 or GENE4067605 or GENE4067604 or GENE4066783 or GENE4066337 or GENE4066028) and (GENE4063281 or GENE4066056 or GENE4066057 or GENE4066987 or GENE4063259 or GENE4064277 or GENE4071867 or GENE4064276 or GENE4067605 or GENE4066783 or GENE4067604 or GENE4062489 or GENE4068749 or GENE4068888 or GENE4066028 or GENE4066337) and (GENE4066056 or GENE4063281 or GENE4066057 or GENE4066987 or GENE4063259 or GENE4071867 or GENE4064277 or GENE4062489 or GENE4064276 or GENE4067605 or GENE4066783 or GENE4068888 or GENE4067604 or GENE4066337 or GENE4066028 or GENE4068749) and (GENE4064277 or GENE4066987 or GENE4063259 or GENE4066057 or GENE4063281 or GENE4068888 or GENE4071867 or GENE4064276 or GENE4062489 or GENE4066056 or GENE4066028 or GENE4066783 or GENE4067605 or GENE4067604 or GENE4066337 or GENE4068749 or GENE4068737) and (GENE4066987 or GENE4063259 or GENE4064277 or GENE4066057 or GENE4063281 or GENE4064276 or GENE4066056 or GENE4071867 or GENE4068888 or GENE4062489 or GENE4068749 or GENE4067605 or GENE4067604 or GENE4066783 or GENE4066337 or GENE4066028) and (GENE4071867 or GENE4062489 or GENE4066987 or GENE4063259 or GENE4063281 or GENE4066057 or GENE4066056 or GENE4064276 or GENE4064277 or GENE4068888 or GENE4068749 or GENE4066783 or GENE4067605 or GENE4067604) and GENE4063369 and (GENE4065024 or GENE4062634) and GENE4068276 and GENE4062212 and GENE4063530 and GENE4066019 and GENE4067483 and GENE4066085 and NF and GENE4065727 and GENE4064908 and GENE4064712 and GENE4064017 and GENE4067286 and NF and NF and NF and NF

188. ferredoxin---NADP+_reductase (FNORh)
   Reduced ferredoxin [thylakoid lumen] + Nicotinamide adenine dinucleotide phosphate [chloroplast] + 2 H+ [chloroplast] → Oxidized ferredoxin [thylakoid lumen] + Nicotinamide adenine dinucleotide phosphate - reduced [chloroplast]
   Genes: GENE4068454 and (GENE4065024 or GENE4062634)

189. ferredoxin, thylakoid 2-electron pool to stromal 1-electron pool (rev) (FDXuh_REV)
   Oxidized ferredoxin [thylakoid lumen] + 2 Reduced ferredoxin [chloroplast] → Reduced ferredoxin [thylakoid lumen] + 2 Oxidized ferredoxin [chloroplast]

190. flavodiiron protein, ferredoxin:O2 oxidoreductase (Mehler-like) (FLVh)
   2 Reduced ferredoxin [thylakoid lumen] + O2 [chloroplast] + 4 H+ [chloroplast] → 2 Oxidized ferredoxin [thylakoid lumen] + 2 H2O [chloroplast]
   Genes: GENE4067072 and GENE4067074

191. cytochrome b6/f complex (CBFC)
   2 H+ [chloroplast] + 2 Plastocyanin(Cu2+) [thylakoid lumen] + reduced plastoquinone [thylakoid lumen] → 6 H+ [thylakoid lumen] + 2 Plastocyanin(Cu+) [thylakoid lumen] + oxidized plastoquinone [thylakoid lumen]
   Genes: NF and NF and NF and GENE4063369 and GENE4068481 and NF and NF and NF and NF and NF

192. photosystem II (blue light-activated) (PSIIblue)
   2 H2O + 4 photon (378 to 482 nm, violet/blue) + 2 oxidized plastoquinone → O2 (Dummy metabolite to resolve Type IV path) + 2 reduced plastoquinone  (thylakoid lumen)
   Genes: GENE4064820 and (GENE4065109 or GENE4064276 or GENE4066028 or GENE4068749 or GENE4066337 or GENE4066783 or GENE4067604 or GENE4067605 or GENE4063281 or GENE4066987 or GENE4063259 or GENE4064277) and (GENE4068749 or GENE4066783 or GENE4067604 or GENE4066337 or GENE4067605 or GENE4066028 or GENE4064276 or GENE4064277 or GENE4071867 or GENE4066057 or GENE4063281 or GENE4066987 or GENE4063259 or GENE4068888 or GENE4062489 or GENE4068737 or GENE4066056) and (GENE4067605 or GENE4067604 or GENE4066783 or GENE4066337 or GENE4066028 or GENE4068749 or GENE4068737 or GENE4064276 or GENE4066987 or GENE4068888 or GENE4063259 or GENE4066057 or GENE4063281 or GENE4071867 or GENE4062489 or GENE4066056 or GENE4064277) and (GENE4067605 or GENE4067604 or GENE4066783 or GENE4066337 or GENE4066028 or GENE4068749 or GENE4064276 or GENE4068888 or GENE4071867 or GENE4068737 or GENE4063281 or GENE4066057 or GENE4066987 or GENE4063259 or GENE4062489 or GENE4064277 or GENE4066056) and GENE4066061 and GENE4066840 and (GENE4066166 or GENE4069610 or GENE4066379) and GENE4063905 and GENE4063826 and GENE4067933 and GENE4064835 and GENE4066589 and GENE4065442 and GENE4066053 and GENE4063069 and GENE4062581 and GENE4064126 and GENE4065821 and GENE4065821 and NF and GENE4068829 and GENE4068419 and NF and NF and NF and NF and NF and NF and NF and NF and NF and NF and NF and NF and NF and NF and NF

193. plastid terminal oxidase, plastoquinol:O2 oxidoreductase (PTOXu)
   2 reduced plastoquinone [thylakoid lumen] + O2 [chloroplast] → 2 oxidized plastoquinone [thylakoid lumen] + 2 H2O [chloroplast]
   Genes: GENE4067969

194. photosystem II (red light-activated) (PSIIred)
   2 H2O + 4 photon (659 to 684 nm, red) + 2 oxidized plastoquinone → O2 (Dummy metabolite to resolve Type IV path) + 2 reduced plastoquinone  (thylakoid lumen)
   Genes: GENE4064820 and (GENE4065109 or GENE4064276 or GENE4066028 or GENE4068749 or GENE4066337 or GENE4066783 or GENE4067604 or GENE4067605 or GENE4063281 or GENE4066987 or GENE4063259 or GENE4064277) and (GENE4068749 or GENE4066783 or GENE4067604 or GENE4066337 or GENE4067605 or GENE4066028 or GENE4064276 or GENE4064277 or GENE4071867 or GENE4066057 or GENE4063281 or GENE4066987 or GENE4063259 or GENE4068888 or GENE4062489 or GENE4068737 or GENE4066056) and (GENE4067605 or GENE4067604 or GENE4066783 or GENE4066337 or GENE4066028 or GENE4068749 or GENE4068737 or GENE4064276 or GENE4066987 or GENE4068888 or GENE4063259 or GENE4066057 or GENE4063281 or GENE4071867 or GENE4062489 or GENE4066056 or GENE4064277) and (GENE4067605 or GENE4067604 or GENE4066783 or GENE4066337 or GENE4066028 or GENE4068749 or GENE4064276 or GENE4068888 or GENE4071867 or GENE4068737 or GENE4063281 or GENE4066057 or GENE4066987 or GENE4063259 or GENE4062489 or GENE4064277 or GENE4066056) and GENE4066061 and GENE4066840 and (GENE4066166 or GENE4069610 or GENE4066379) and GENE4063905 and GENE4063826 and GENE4067933 and GENE4064835 and GENE4066589 and GENE4065442 and GENE4066053 and GENE4063069 and GENE4062581 and GENE4064126 and GENE4065821 and GENE4065821 and NF and GENE4068829 and GENE4068419 and NF and NF and NF and NF and NF and NF and NF and NF and NF and NF and NF and NF and NF and NF and NF

195. (E)-4-hydroxy-3-methylbut-2-enyl-diphosphate synthase (NanoG1428)
   2 H+ + 2 Reduced ferredoxin + 2-C-Methyl-D-erythritol 2,4-cyclodiphosphate → 2 Oxidized ferredoxin + H2O + 1-Hydroxy-2-methyl-2-butenyl 4-diphosphate  (chloroplast)
   Genes: NF

196. 4-hydroxy-3-methylbut-2-en-1-yl_diphosphate_synthase (rev) (HDS_REV), EC 1.17.4.3
   1-Hydroxy-2-methyl-2-butenyl 4-diphosphate + H2O + Protein disulfide → 2-C-Methyl-D-erythritol 2,4-cyclodiphosphate + Protein dithiol  (chloroplast)
   Genes: GENE4063918

197. 4-hydroxy-3-methylbut-2-en-1-yl_diphosphate_synthase (fwd) (HDS_FWD)
   2-C-Methyl-D-erythritol 2,4-cyclodiphosphate + Protein dithiol → 1-Hydroxy-2-methyl-2-butenyl 4-diphosphate + H2O + Protein disulfide  (chloroplast)
   Genes: GENE4063918

198. glutathione:protein-disulfide_oxidoreductase (rev) (GTHPDSOR_REV), EC 1.8.4.2
   2 Reduced glutathione + Protein disulfide → Oxidized glutathione + Protein dithiol  (chloroplast)

199. glutathione-disulfide reductase (NADP), chloroplast (GDR_nadp_h), EC 1.8.1.7
   Oxidized glutathione + Nicotinamide adenine dinucleotide phosphate - reduced → 2 Reduced glutathione + Nicotinamide adenine dinucleotide phosphate  (chloroplast)
   Genes: GENE4062721 or GENE4065200 or GENE4066856 or GENE4067653 or GENE4065200 or GENE4062721 or GENE4066856 or GENE4067653

200. reduced_glutathione_transport_via_diffusion,_lumen (fwd) (GTHRDtu_FWD)
   Reduced glutathione [chloroplast] → Reduced glutathione [thylakoid lumen]

201. reduced_glutathione_transport_via_diffusion,_lumen (rev) (GTHRDtu_REV)
   Reduced glutathione [thylakoid lumen] → Reduced glutathione [chloroplast]

202. AMP,sulfite:glutathione-disulfide_oxidoreductase_(adenosine-5'-phosphosulfate-forming),_chloroplast (rev) (GTHAMPORh_REV), EC 1.8.4.9
   Adenosine 5'-phosphosulfate + 2 Reduced glutathione → AMP + Oxidized glutathione + HSO3  (chloroplast)
   Genes: GENE4068393

203. oxidized_glutathione_transport_via_diffusion,_lumen (fwd) (GTHOXtu_FWD)
   Oxidized glutathione [chloroplast] → Oxidized glutathione [thylakoid lumen]

204. oxidized_glutathione_transport_via_diffusion,_lumen (rev) (GTHOXtu_REV)
   Oxidized glutathione [thylakoid lumen] → Oxidized glutathione [chloroplast]

205. AMP,sulfite:glutathione-disulfide_oxidoreductase_(adenosine-5'-phosphosulfate-forming),_chloroplast (fwd) (GTHAMPORh_FWD)
   AMP + Oxidized glutathione + HSO3 → Adenosine 5'-phosphosulfate + 2 Reduced glutathione  (chloroplast)
   Genes: GENE4068393

206. glutathione:protein-disulfide_oxidoreductase (fwd) (GTHPDSOR_FWD)
   Oxidized glutathione + Protein dithiol → 2 Reduced glutathione + Protein disulfide  (chloroplast)

207. sulfite_tranport,_chloroplast (rev) (SO3t_REV)
   HSO3 [chloroplast] → HSO3 [cytosol]

208. sulfite reductase (NADPH2) (SULRi), EC 1.8.1.2
   3 Nicotinamide adenine dinucleotide phosphate - reduced + HSO3 → 3 H2O + Hydrogen sulfide + 3 Nicotinamide adenine dinucleotide phosphate  (cytosol)
   Genes: GENE4068991 or GENE4067522 or GENE4063139 or GENE4067726

209. sulfite_tranport,_chloroplast (fwd) (SO3t_FWD)
   HSO3 [cytosol] → HSO3 [chloroplast]

210. AMP,sulfite:glutathione-disulfide_oxidoreductase_(adenosine-5'-phosphosulfate-forming),_cytosol (fwd) (GTHAMPOR_FWD)
   AMP + Oxidized glutathione + HSO3 → Adenosine 5'-phosphosulfate + 2 Reduced glutathione  (cytosol)
   Genes: GENE4068393

211. adenylylsulfatase (NanoG0623)
   H2O + Adenosine 5'-phosphosulfate → 2 H+ + AMP + Sulfate  (cytosol)
   Genes: GENE4066526 or GENE4062973 or NF or GENE4067742 or GENE4062973

212. Sulfate:Na+_symporter,_extracellular (rev) (SO4NA1t_REV)
   Sodium [cytosol] + Sulfate [cytosol] → Sodium [extracellular space] + Sulfate [extracellular space]
   Genes: GENE4064959 and (GENE4064959 or GENE4064959 or GENE4064959)

213. Sulfate:Na+_symporter,_extracellular (fwd) (SO4NA1t_FWD)
   Sodium [extracellular space] + Sulfate [extracellular space] → Sodium [cytosol] + Sulfate [cytosol]
   Genes: GENE4064959 and (GENE4064959 or GENE4064959 or GENE4064959)

214. Sulfate:Na+_symporter,_mitochondrial (fwd) (SO4NA1tm_FWD)
   Sodium [cytosol] + Sulfate [cytosol] → Sodium [mitochondrion] + Sulfate [mitochondrion]

215. Sulfate:Na+_symporter,_mitochondrial (rev) (SO4NA1tm_REV)
   Sodium [mitochondrion] + Sulfate [mitochondrion] → Sodium [cytosol] + Sulfate [cytosol]

216. AMP,sulfite:glutathione-disulfide_oxidoreductase_(adenosine-5'-phosphosulfate-forming),_cytosol (rev) (GTHAMPOR_REV), EC 1.8.4.9
   Adenosine 5'-phosphosulfate + 2 Reduced glutathione → AMP + Oxidized glutathione + HSO3  (cytosol)
   Genes: GENE4068393

217. glutathione-disulfide reductase (NADP) (GDR_nadp)
   Oxidized glutathione + Nicotinamide adenine dinucleotide phosphate - reduced → 2 Reduced glutathione + Nicotinamide adenine dinucleotide phosphate  (cytosol)
   Genes: GENE4062721 or GENE4065200 or GENE4066856 or GENE4067653 or GENE4065200 or GENE4062721 or GENE4066856 or GENE4067653

218. 2-C-methyl-D-erythritol_2,4-cyclodiphosphate_synthase (rev) (MCS_REV), EC 4.6.1.12
   2-C-Methyl-D-erythritol 2,4-cyclodiphosphate + CMP → 2-Phospho-4-(cytidine 5'-diphospho)-2-C-methyl-D-erythritol  (chloroplast)
   Genes: GENE4065411

219. 2-C-methyl-D-erythritol_2,4-cyclodiphosphate_synthase (fwd) (MCS_FWD)
   2-Phospho-4-(cytidine 5'-diphospho)-2-C-methyl-D-erythritol → 2-C-Methyl-D-erythritol 2,4-cyclodiphosphate + CMP  (chloroplast)
   Genes: GENE4065411

220. hydrogenase (NAD+, ferredoxin) (NanoG1597)
   2 H+ + 2 Reduced ferredoxin + Nicotinamide adenine dinucleotide - reduced → 2 Oxidized ferredoxin + Nicotinamide adenine dinucleotide + 2 H2  (chloroplast)
   Genes: GENE4065474

221. glutamine synthetase, chloroplastic (GS2) (GALh), EC 6.3.1.2
   ATP + L-Glutamate + Ammonium → ADP + L-Glutamine + Phosphate  (chloroplast)
   Genes: GENE4068506

222. aspartate_aminotransferase,_chloroplast (conv) (ASPATh_FWD)
   L-Glutamate + Oxaloacetate → 2-Oxoglutarate + L-Aspartate  (chloroplast)
   Genes: GENE4066933 or GENE4066933 or GENE4064466 or GENE4064590 or GENE4067454

223. aspartate_aminotransferase,_cysteate_forming (fwd) (AATC_FWD)
   2-Oxoglutarate + L-Cysteate → 3-Sulfopyruvate + L-Glutamate  (chloroplast)
   Genes: GENE4066933 or GENE4066933 or GENE4064466 or GENE4064590 or GENE4067454

224. aspartate_aminotransferase,_cysteate_forming (rev) (AATC_REV), EC 2.6.1.1
   3-Sulfopyruvate + L-Glutamate → 2-Oxoglutarate + L-Cysteate  (chloroplast)
   Genes: GENE4066933 or GENE4066933 or GENE4064466 or GENE4064590 or GENE4067454

225. 5-Amino-2-oxopentanoate:2-oxoglutarate_aminotransferase,_chloroplast (fwd) (AOOAh_FWD)
   2-Oxoglutarate + L-Histidinol phosphate → L-Glutamate + 3-(Imidazol-4-yl)-2-oxopropyl phosphate  (chloroplast)
   Genes: GENE4072084

226. 5-Amino-2-oxopentanoate:2-oxoglutarate_aminotransferase,_chloroplast (rev) (AOOAh_REV), EC 2.6.1.9
   L-Glutamate + 3-(Imidazol-4-yl)-2-oxopropyl phosphate → 2-Oxoglutarate + L-Histidinol phosphate  (chloroplast)
   Genes: GENE4072084

227. L-Phenylalanine:2-oxoglutarate_aminotransferase,_chloroplast (rev) (POATh_REV), EC 2.6.1.1, 2.6.1.5, 2.6.1.57
   2-Oxoglutarate + L-Phenylalanine → L-Glutamate + Phenylpyruvate  (chloroplast)
   Genes: GENE4072084 or GENE4066933 or GENE4066933 or GENE4064466 or GENE4064590 or GENE4067454

228. L-Phenylalanine:2-oxoglutarate_aminotransferase,_chloroplast (fwd) (POATh_FWD)
   L-Glutamate + Phenylpyruvate → 2-Oxoglutarate + L-Phenylalanine  (chloroplast)
   Genes: GENE4072084 or GENE4066933 or GENE4066933 or GENE4064466 or GENE4064590 or GENE4067454

229. branched-chain-amino-acid_transaminase,_glutamate_forming,_chloroplast (fwd) (BCTA(glu)h_FWD)
   2-Oxoglutarate + L-Leucine → 4-Methyl-2-oxopentanoate + L-Glutamate  (chloroplast)
   Genes: GENE4067194

230. branched-chain-amino-acid_transaminase,_glutamate_forming,_chloroplast (rev) (BCTA(glu)h_REV)
   4-Methyl-2-oxopentanoate + L-Glutamate → 2-Oxoglutarate + L-Leucine  (chloroplast)
   Genes: GENE4067194

231. branched-chain-amino-acid_transaminase,_chloroplast (rev) (BCTAh_REV), EC 2.6.1.42
   2-Oxoglutarate + L-Isoleucine → (S)-3-Methyl-2-oxopentanoate + L-Glutamate  (chloroplast)
   Genes: NF or GENE4067194 or GENE4062380

232. branched-chain-amino-acid_transaminase,_chloroplast (fwd) (BCTAh_FWD)
   (S)-3-Methyl-2-oxopentanoate + L-Glutamate → 2-Oxoglutarate + L-Isoleucine  (chloroplast)
   Genes: NF or GENE4067194 or GENE4062380

233. branched-chain-amino-acid_transaminase,_valine_forming,_chloroplast (fwd) (BCTA(val)h_FWD)
   2-Oxoglutarate + L-Valine → 3-Methyl-2-oxobutanoate + L-Glutamate  (chloroplast)
   Genes: GENE4067194

234. branched-chain-amino-acid_transaminase,_valine_forming,_chloroplast (rev) (BCTA(val)h_REV)
   3-Methyl-2-oxobutanoate + L-Glutamate → 2-Oxoglutarate + L-Valine  (chloroplast)
   Genes: GENE4067194

235. 2-oxoglutarate/malate translocator, plastid envelope (iPicre1230 AKGMALth, same transporter family rule as MALGLUth) (rev) (AKGMALth_REV)
   2-Oxoglutarate [chloroplast] + L-Malate [cytosol] → 2-Oxoglutarate [cytosol] + L-Malate [chloroplast]
   Genes: GENE4068355 or GENE4064035 or GENE4068355 or GENE4064035 or GENE4064035 or GENE4068355

236. malate dehydrogenase (NADP), chloroplast (rev) (MDH_nadp_h_REV)
   L-Malate + Nicotinamide adenine dinucleotide phosphate → Oxaloacetate + Nicotinamide adenine dinucleotide phosphate - reduced  (chloroplast)
   Genes: GENE4062923

237. malate dehydrogenase (NADP), chloroplast (fwd) (MDH_nadp_h_FWD)
   Oxaloacetate + Nicotinamide adenine dinucleotide phosphate - reduced → L-Malate + Nicotinamide adenine dinucleotide phosphate  (chloroplast)
   Genes: GENE4062923

238. Amino_acid_transporter_(val-L),_chloroplast (rev) (VALth_REV)
   H+ [chloroplast] + L-Valine [chloroplast] → H+ [cytosol] + L-Valine [cytosol]
   Genes: GENE4067293 or GENE4067440 or GENE4067293 or GENE4067440 or GENE4067293 or GENE4067440

239. Amino_acid_transporter_(val-L),_chloroplast (fwd) (VALth_FWD)
   H+ [cytosol] + L-Valine [cytosol] → H+ [chloroplast] + L-Valine [chloroplast]
   Genes: GENE4067293 or GENE4067440 or GENE4067293 or GENE4067440 or GENE4067293 or GENE4067440

240. val-L_transport_via_diffusion (rev) (val-Lt_REV)
   L-Valine [cytosol] → L-Valine [extracellular space]

241. val-L_transport_via_diffusion (fwd) (val-Lt_FWD)
   L-Valine [extracellular space] → L-Valine [cytosol]

242. Vacuolar_amino_acid_transporter_(ile-L),_chloroplast (rev) (ILEth_REV)
   H+ [chloroplast] + L-Isoleucine [chloroplast] → H+ [cytosol] + L-Isoleucine [cytosol]
   Genes: GENE4065087

243. Vacuolar_amino_acid_transporter_(ile-L),_chloroplast (fwd) (ILEth_FWD)
   H+ [cytosol] + L-Isoleucine [cytosol] → H+ [chloroplast] + L-Isoleucine [chloroplast]
   Genes: GENE4065087

244. Vacuolar_amino_acid_transporter_(ile-L),_mitochondrial (fwd) (ILEtm_FWD)
   H+ [cytosol] + L-Isoleucine [cytosol] → H+ [mitochondrion] + L-Isoleucine [mitochondrion]
   Genes: GENE4065087

245. Vacuolar_amino_acid_transporter_(ile-L),_mitochondrial (rev) (ILEtm_REV)
   H+ [mitochondrion] + L-Isoleucine [mitochondrion] → H+ [cytosol] + L-Isoleucine [cytosol]
   Genes: GENE4065087

246. ile-L_transport_via_diffusion (rev) (ile-Lt_REV)
   L-Isoleucine [cytosol] → L-Isoleucine [extracellular space]

247. ile-L_transport_via_diffusion (fwd) (ile-Lt_FWD)
   L-Isoleucine [extracellular space] → L-Isoleucine [cytosol]

248. Vacuolar_amino_acid_transporter_(leu-L),_chloroplast (rev) (LEUth_REV)
   H+ [chloroplast] + L-Leucine [chloroplast] → H+ [cytosol] + L-Leucine [cytosol]
   Genes: GENE4065087

249. Vacuolar_amino_acid_transporter_(leu-L),_chloroplast (fwd) (LEUth_FWD)
   H+ [cytosol] + L-Leucine [cytosol] → H+ [chloroplast] + L-Leucine [chloroplast]
   Genes: GENE4065087

250. L-leucine_transport_via_diffusion (rev) (LEUt_REV)
   L-Leucine [cytosol] → L-Leucine [extracellular space]

251. L-leucine_transport_via_diffusion (fwd) (LEUt_FWD)
   L-Leucine [extracellular space] → L-Leucine [cytosol]

252. Vacuolar_amino_acid_transporter_(leu-L),_mitochondrial (fwd) (LEUtm_FWD)
   H+ [cytosol] + L-Leucine [cytosol] → H+ [mitochondrion] + L-Leucine [mitochondrion]
   Genes: GENE4065087

253. Vacuolar_amino_acid_transporter_(leu-L),_mitochondrial (rev) (LEUtm_REV)
   H+ [mitochondrion] + L-Leucine [mitochondrion] → H+ [cytosol] + L-Leucine [cytosol]
   Genes: GENE4065087

254. phenylalanine_transport,_chloroplast (rev) (PHEth_REV)
   L-Phenylalanine [chloroplast] → L-Phenylalanine [cytosol]

255. phenylalanine_transport,_chloroplast (fwd) (PHEth_FWD)
   L-Phenylalanine [cytosol] → L-Phenylalanine [chloroplast]

256. phe-L_transport_via_diffusion (rev) (phe-Lt_REV)
   L-Phenylalanine [cytosol] → L-Phenylalanine [extracellular space]

257. phe-L_transport_via_diffusion (fwd) (phe-Lt_FWD)
   L-Phenylalanine [extracellular space] → L-Phenylalanine [cytosol]

258. Amino_acid_transporter_(asp-L),_chloroplast (conv) (ASPth_FWD)
   L-Aspartate [chloroplast] + H+ [chloroplast] → L-Aspartate [cytosol] + H+ [cytosol]
   Genes: GENE4065990

259. Amino_acid_transporter_(asp-L),_glyoxysomal (rev) (ASPtx_REV)
   L-Aspartate [cytosol] + H+ [cytosol] → L-Aspartate [peroxisome] + H+ [peroxisome]
   Genes: GENE4065990

260. Amino_acid_transporter_(asp-L),_glyoxysomal (fwd) (ASPtx_FWD)
   L-Aspartate [peroxisome] + H+ [peroxisome] → L-Aspartate [cytosol] + H+ [cytosol]
   Genes: GENE4065990

261. asp-L_transport_via_diffusion (rev) (asp-Lt_REV)
   L-Aspartate [cytosol] → L-Aspartate [extracellular space]

262. asp-L_transport_via_diffusion (fwd) (asp-Lt_FWD)
   L-Aspartate [extracellular space] → L-Aspartate [cytosol]

263. mal-L_transport_via_diffusion (rev) (mal-Lt_REV)
   L-Malate [cytosol] → L-Malate [extracellular space]

264. mal-L_transport_via_diffusion (fwd) (mal-Lt_FWD)
   L-Malate [extracellular space] → L-Malate [cytosol]

265. glu-L_transport_via_diffusion (rev) (glu-Lt_REV)
   L-Glutamate [cytosol] → L-Glutamate [extracellular space]

266. glu-L_transport_via_diffusion (fwd) (glu-Lt_FWD)
   L-Glutamate [extracellular space] → L-Glutamate [cytosol]

267. lys-L_transport_via_diffusion (rev) (lys-Lt_REV)
   L-Lysine [cytosol] → L-Lysine [extracellular space]

268. lys-L_transport_via_diffusion (fwd) (lys-Lt_FWD)
   L-Lysine [extracellular space] → L-Lysine [cytosol]

269. sacchar_transport_via_diffusion (rev) (sacchart_REV)
   sacchar [cytosol] → sacchar [extracellular space]

270. sacchar_transport_via_diffusion (fwd) (sacchart_FWD)
   sacchar [extracellular space] → sacchar [cytosol]

271. formaldehyde dehydrogenase (NanoG0596)
   H2O + Nicotinamide adenine dinucleotide + Formaldehyde → Nicotinamide adenine dinucleotide - reduced + Formate  (cytosol)
   Genes: GENE4067717

272. 4alpha-methylzymosterol_demethylase (rev) (4MZYMDM_REV)
   Formate + 2 H2O + 2 Nicotinamide adenine dinucleotide phosphate + Zymosterol → 4alpha-Methylzymosterol + 2 Nicotinamide adenine dinucleotide phosphate - reduced + 2 O2  (cytosol)
   Genes: GENE4067466